AGORA2 Escherichia coli 2872000, a genome-scale metabolic model of Escherichia coli 2872000: subsystems with one or two reactions

Toluene degradation
1. (3S)-3-Hydroxyacyl-CoA:NAD+ oxidoreductase (3HACOAOR)
   (Hydroxymethylphenyl)succinyl-CoA + NAD+ <-> Benzoylsuccinyl-CoA + H+ + NADH  (cytosol)
   Genes: EC2872000_RS13875 or EC2872000_RS22335
2. 4-Carboxymethyl-4-methylbut-2-en-1,4-olide methylmutase (CMMBMM)
   4-Methylmuconolactone <-> 3-Methylmuconolactone  (cytosol)
   Genes: WP_001351650.1

Carbon fixation pathways in prokaryotes
1. 3-Hydroxypropionyl-CoA hydro-lyase (3HPCOAHL)
   3-hydroxypropanoyl-CoA(4-) <-> H2O + acryloyl-CoA(4-)  (cytosol)
   Genes: (EC2872000_RS13875 or EC2872000_RS22335) or (WP_001069467.1 or EC2872000_RS10885)

Glycine, serine and threonine metabolism
1. 2-Aminobut-2-enoate aminohydrolase (spontaneous) (ABAH)
   2-Aminobut-2-enoate + H2O <-> 2-Oxobutanoate + Ammonium  (cytosol)
   Genes: EC2872000_RS11210

Atrazine degradation
1. biuret amidohydrolase (BUAMDH)
   Biuret + H2O <-> Allophanate + Ammonium  (cytosol)
   Genes: EC2872000_RS26600 or WP_000115001.1
2. Biuret amidohydrolase (BURTADH)
   Biuret + H2O + H+ <-> CO2 + Ammonium + Urea  (cytosol)
   Genes: EC2872000_RS26600 or WP_000115001.1

Transport, extracellular
1. Benzamide diffusion extracellular to periplasm (BZAMtex)
   Benzamide [extracellular space] <-> Benzamide [periplasm]

C5-branched dibasic acid metabolism
1. (3S)-citryl-CoA oxaloacetate-lyase (acetyl-CoA-forming) (CCOAOAAL)
   (3S)-Citryl-CoA <-> Acetyl-CoA + H+ + Oxaloacetate  (cytosol)
   Genes: EC2872000_RS06490

Oxidative phosphorylation
1. Cytochrome c peroxidase (CCP), EC 1.11.1.5
   2 Ferrocytochrome C + Hydrogen peroxide + 2 H+ -> 2 Ferricytochrome c + 2 H2O  (cytosol)
   Genes: WP_000784827.1
2. Inorganic Diphosphatase (PPA), EC 3.6.1.1
   H2O + Diphosphate -> H+ + 2 phosphate  (cytosol)
   Genes: (WP_001434116.1 or EC2872000_RS24310) or WP_000917138.1

Biosynthesis of siderophore group nonribosomal peptides
1. isochorismatase (ICHORT), EC 3.3.2.1
   H2O + Isochorismate -> 2,3-Dihydro-2,3-dihydroxybenzoate + Pyruvate  (cytosol)
   Genes: EC2872000_RS03030
2. 2,3-dihydro-2,3-dihydroxybenzoate dehydrogenase (DHBD), EC 1.3.1.28
   2,3-Dihydro-2,3-dihydroxybenzoate + NAD+ <-> 2,3-Dihydroxybenzoate + H+ + NADH  (cytosol)
   Genes: EC2872000_RS03035

Nicotine degradation
1. 2,3-Dimethylmalate pyruvate-lyase (DMMPL)
   2,3-Dimethylmalate <-> Propionate + Pyruvate  (cytosol)
   Genes: WP_000640005.1

Diterpenoid biosynthesis
1. (Gibberellin-9),2-oxoglutarate:oxygen oxidoreductase (3beta-hydroxylating) (G92OGLUOR)
   2-Oxoglutarate + Gibberellin A9 + O2 <-> CO2 + Gibberellin A4 + Succinate  (cytosol)
   Genes: WP_000004024.1
2. (Gibberellin-20),2-oxoglutarate:oxygen oxidoreductase (3beta-hydroxylating) (GOGOR)
   2-Oxoglutarate + Gibberellin 20 + O2 -> CO2 + Gibberellin 1 + Succinate  (cytosol)
   Genes: WP_000004024.1

Heparan sulfate degradation
1. B-galactosidase (Lactulose) (GALASE_LACTL)
   H2O + Lactulose -> D-Fructose + D-Galactose  (cytosol)
   Genes: 1116033.3.382_12.peg

tRNA Charging
1. glutamyl-tRNA reductase (GLUTRR), EC 1.2.1.70
   L-Glutamyl-tRNA(Glu) + H+ + NADPH -> L-Glutamate 1-semialdehyde + NADP+ + tRNA (Glu)  (cytosol)
   Genes: WP_001397119.1 or EC2872000_RS07445
2. Glutamyl-tRNA synthetase (GLUTRS), EC 6.1.1.17
   ATP + L-glutamate + tRNA (Glu) -> AMP + L-Glutamyl-tRNA(Glu) + Diphosphate  (cytosol)
   Genes: EC2872000_RS14150

Glycosphingolipid metabolism
1. Beta-Galactosidase (HMR_0819), EC 3.2.1.23
   gibberellin A1(1-) + H2O -> GA2 + D-Galactose  (cytosol)
   Genes: WP_001704830.1 or EC2872000_RS01965

Arachidonic acid metabolism
1. Glutathione Peroxidase (HMR_0960), EC 1.11.1.9
   5(S)-HPETE(1-) + 2 Reduced glutathione -> 5(S)-HETE + Oxidized glutathione + H2O  (cytosol)
   Genes: EC2872000_RS10030 or WP_001154168.1

Bile acid synthesis
1. Propanoyl Coenzyme A C-Acyltransferase cytosolic (HMR_1710c)
   3a,7a-Dihydroxy-5b-24-oxocholestanoyl-CoA + CoA -> chenodeoxycholoyl coenzyme a + Propanoyl-CoA  (cytosol)
   Genes: EC2872000_RS01955 or WP_001335915.1
2. Alcohol Dehydrogenase Bile Acid Biosynthesis (r0739)
   NAD+ + 5beta-cholestane-3alpha,7alpha,26-triol <-> H+ + NADH + 3alpha,7alpha-dihydroxy-5beta-cholestan-26-al  (cytosol)
   Genes: EC2872000_RS21030 or EC2872000_RS08630 or WP_001058802.1 or EC2872000_RS24510 or WP_000737356.1 or EC2872000_RS07600

Histone phosphorylation
1. [Protein]-L-serine epimerase (LSERE)
   Protein serine <-> [Protein]-D-serine  (cytosol)
   Genes: EC2872000_RS22955 or WP_000201820.1
2. ATP:protein-L-histidine N(pi)-phosphotransferase (PHPT)
   ATP + Protein histidine -> ADP + H+ + Protein N-pros-phosphohistidine  (cytosol)
   Genes: WP_001399155.1 or EC2872000_RS18600 or EC2872000_RS13605

Limonene and pinene degradation
1. cis-2-Methyl-5-isopropylhexa-2,5-dienal dehydrogenase (MIPHDDH)
   cis-2-Methyl-5-isopropylhexa-2,5-dienal + H2O + NAD+ <-> cis-2-Methyl-5-isopropylhexa-2,5-dienoic acid + 2 H+ + NADH  (cytosol)
   Genes: EC2872000_RS20185 or WP_000799956.1
2. trans-2-Methyl-5-isopropylhexa-2,5-dienal dehydrogenase (TMIPHDH)
   H2O + NAD+ + trans-2-Methyl-5-isopropylhexa-2,5-dienal <-> 2 H+ + NADH + trans-2-Methyl-5-isopropylhexa-2,5-dienoic acid  (cytosol)
   Genes: EC2872000_RS20185 or WP_000799956.1

Naphthalene degradation
1. Spore photoproduct lyase (EC 4.1.99.-) (NP2MSUCCS)
   2-Methylnaphthalene + Fumarate -> Naphthyl-2-methyl-succinic acid  (cytosol)
   Genes: WP_001076997.1
2. Acetyl-CoA:acetoacetyl-CoA transferase, alpha subunit (EC 2.8.3.8) (SNCOAT), EC 2.8.3.-
   Naphthyl-2-methyl-succinic acid + Succinyl-CoA <-> Naphthyl-2-methyl-succinyl-CoA + Succinate  (cytosol)
   Genes: (EC2872000_RS09940 or EC2872000_RS13210) and (EC2872000_RS09940 or EC2872000_RS13215)

D-Arginine and D-ornithine metabolism
1. Ornithine racemase (ORNR)
   Ornithine <-> D-ornithinium(1+)  (cytosol)
   Genes: EC2872000_RS22335 or EC2872000_RS13875

Cyanoamino acid metabolism
1. (Z)-phenylacetaldehyde-oxime hydro-lyase (PACALDOHL)
   (Z)-Phenylacetaldehyde oxime <-> Benzyl cyanide + H2O  (cytosol)
   Genes: EC2872000_RS23345 or EC2872000_RS07340 or WP_001705495.1

CoA catabolism
1. (R)-Pantetheine Amidohydrolase (PNTEH), EC 3.5.1.92
   H2O + pantetheine -> cysteaminium + (R)-Pantothenate  (cytosol)
   Genes: EC2872000_RS10290 or WP_000368506.1
2. ATP:Pantothenate 4-Phosphotransferase (r0679), EC 2.7.1.33
   N-[(R)-pantothenoyl]-L-cysteinate + ATP <-> N-((R)-4-Phosphopantothenoyl)-L-cysteine + ADP + H+  (cytosol)
   Genes: EC2872000_RS26535

Lipoate metabolism
1. RE1944 (RE1944C), EC 2.3.1.65
   ATP + Lipoate <-> lipoyl-AMP(1-) + Diphosphate  (cytosol)
   Genes: EC2872000_RS25375 or EC2872000_RS25370

Carbon fixation in photosynthetic organisms
1. Sedoheptulose 1,7-bisphosphate 1-phosphohydrolase (S17BPH)
   H2O + Sedoheptulose 1,7-bisphosphate -> phosphate + Sedoheptulose 7-phosphate  (cytosol)
   Genes: EC2872000_RS11805

Isoquinoline alkaloid biosynthesis
1. S-Adenosyl-L-methionine:unsaturated-phospholipid methyltransferase (SALMMT)
   S-Adenosyl-L-methionine + Phospholipid olefinic fatty acid <-> S-Adenosyl-L-homocysteine + H+ + Phospholipid methylene fatty acid  (cytosol)
   Genes: EC2872000_RS22280

Selenoamino acid metabolism
1. Selenophosphate Synthase (SELNPS), EC 2.7.9.3
   ATP + H2O + Selenide -> AMP + phosphate + Selenophosphate  (cytosol)
   Genes: EC2872000_RS10390 or (WP_001355547.1 or WP_000371928.1)